One subsystem of CC (cumbof/muODE), a genome-scale metabolic model of an organism or community that the file does not name: 90 reactions and 10 genes.

reaction | equation | compartment | EC | gene rule | PMID
L-Leucine:2-oxoglutarate aminotransferase | 2-Oxoglutarate + L-Leucine <=> L-Glutamate + 4MOP | cytosol | 2.6.1.42 | CP102277_1_1044 | -
L-Valine:2-oxoglutarate aminotransferase | 2-Oxoglutarate + L-Valine <=> L-Glutamate + 3-Methyl-2-oxobutanoate | cytosol | 2.6.1.42 | CP102277_1_1044 | -
L-Isoleucine:2-oxoglutarate aminotransferase | 2-Oxoglutarate + L-Isoleucine <=> L-Glutamate + 3MOP | cytosol | 2.6.1.42 | CP102277_1_1044 | -
(S)-3-methyl-2-oxopentanoate:NAD+ 2-oxidoreductase (CoA-methylbutanoylating) | NAD + CoA + 3MOP => CO2 + NADH + 2-Methylbutyryl-CoA | cytosol | 1.2.1.25 | CP102277_1_808 | -
3-methyl-2-oxobutanoate:NAD+ oxidoreductase (CoA-mehtylpropanoylating) | NAD + CoA + 3-Methyl-2-oxobutanoate => CO2 + NADH + Isobutyryl-CoA | cytosol | 1.2.1.25 | CP102277_1_808 | -
4-methyl-2-oxopentanoate:NAD+ oxidoreductase (CoA-mehtylpropanoylating) | NAD + CoA + 4MOP => CO2 + NADH + Isovaleryl-CoA | cytosol | 1.2.1.25 | CP102277_1_808 | -
Dodecanoyl-[acyl-carrier protein]:malonyl-CoA C-acyltransferase(decarboxylating, oxoacyl- and enoyl-reducing) | H+ + NADH + (2E)-Dodecenoyl-[acp] => NAD + Dodecanoyl-ACP | cytosol | 1.3.1.9 | CP102277_1_603 | -
dodecanoyl-[acyl-carrier-protein]:malonyl-[acyl-carrier-protein] C-acyltransferase (decarboxylating) | H+ + Dodecanoyl-ACP + Malonyl-acyl-carrierprotein- => CO2 + 3-oxotetradecanoyl-acp + ACP | cytosol | 2.3.1.179, 2.3.1.41 | CP102277_1_601 or CP102277_1_605 or CP102277_1_606 | -
(3R)-3-Hydroxytetradecanoyl-[acyl-carrier-protein]:NADP+ oxidoreductase | NADP + HMA <=> H+ + NADPH + 3-oxotetradecanoyl-acp | cytosol | 1.1.1.100 | CP102277_1_605 | -
Dodecanoyl-[acyl-carrier-protein] hydrolase | H2O + Dodecanoyl-ACP => H+ + ACP + ddca | cytosol | 3.1.2.21 | CP102277_1_1682 or CP102277_1_1992 or CP102277_1_2006 or CP102277_1_2355 | -
(3R)-3-Hydroxybutanoyl-[acyl-carrier-protein] hydro-lyase | (R)-3-Hydroxybutanoyl-[acyl-carrier protein] => H2O + But-2-enoyl-[acyl-carrier protein] | cytosol | 4.2.1.59 | - | -
Butyryl-[acyl-carrier protein]:malonyl-CoA C-acyltransferase(decarboxylating, oxoacyl- and enoyl-reducing) | H+ + NADH + But-2-enoyl-[acyl-carrier protein] => NAD + Butyryl-ACP | cytosol | 1.3.1.9 | CP102277_1_603 | -
butyryl-[acyl-carrier protein]:malonyl-[acyl-carrier-protein] C-acyltransferase (decarboxylating) | H+ + Butyryl-ACP + Malonyl-acyl-carrierprotein- => CO2 + 3-Oxohexanoyl-[acp] + ACP | cytosol | 2.3.1.179, 2.3.1.41 | CP102277_1_601 or CP102277_1_605 or CP102277_1_606 | -
(3R)-3-Hydroxyhexanoyl-[acyl-carrier-protein]:NADP+ oxidoreductase | NADP + D-3-Hydroxyhexanoyl-[acp] <=> H+ + NADPH + 3-Oxohexanoyl-[acp] | cytosol | 1.1.1.100 | CP102277_1_605 | -
Butyryl-[acyl-carrier protein]:malonyl-CoA C-acyltransferase(decarboxylating, oxoacyl- and enoyl-reducing and thioester-hydrolysing) | H+ + NADPH + But-2-enoyl-[acyl-carrier protein] => NADP + Butyryl-ACP | cytosol | 1.3.1.10, 1.3.1.104, 1.3.1.39 | CP102277_1_603 | -
3-hydroxyacyl-[acyl-carrier-protein] dehydratase (n-C4:0) | (R)-3-Hydroxyacyl-[acyl-carrier protein] <=> H2O + But-2-enoyl-[acyl-carrier protein] | cytosol | 4.2.1.59 | - | -
(3R)-3-Hydroxybutanoyl-[acyl-carrier-protein] hydro-lyase | D-3-Hydroxyhexanoyl-[acp] <=> H2O + (2E)-Hexenoyl-[acp] | cytosol | 2.3.1.85, 2.3.1.86 | CP102277_1_605 | -
Hexanoyl-[acyl-carrier protein]:malonyl-CoA C-acyltransferase(decarboxylating, oxoacyl- and enoyl-reducing) | H+ + NADH + (2E)-Hexenoyl-[acp] => NAD + Hexanoyl-ACP | cytosol | 1.3.1.9 | CP102277_1_603 | -
hexanoyl-[acyl-carrier protein]:malonyl-[acyl-carrier-protein] C-acyltransferase (decarboxylating) | H+ + Hexanoyl-ACP + Malonyl-acyl-carrierprotein- => CO2 + 3-oxooctanoyl-acp + ACP | cytosol | 2.3.1.179, 2.3.1.41 | CP102277_1_601 or CP102277_1_605 or CP102277_1_606 | -
(3R)-3-Hydroxyoctanoyl-[acyl-carrier-protein]:NADP+ oxidoreductase | NADP + (R)-3-Hydroxyoctanoyl-[acyl-carrier protein] <=> H+ + NADPH + 3-oxooctanoyl-acp | cytosol | 1.1.1.100 | CP102277_1_605 | -
Hexanoyl-[acyl-carrier protein]:oxoacyl- and enoyl-reducing and thioester-hydrolysing) | H+ + NADPH + (2E)-Hexenoyl-[acp] => NADP + Hexanoyl-ACP | cytosol | 1.3.1.10, 1.3.1.104, 1.3.1.39 | CP102277_1_603 | -
(3R)-3-Hydroxypalmitoyl-[acyl-carrier-protein] hydro-lyase | R-3-hydroxypalmitoyl-acyl-carrierprotein- <=> H2O + (2E)-Hexadecenoyl-[acp] | cytosol | 2.3.1.85, 2.3.1.86 | CP102277_1_605 | -
Hexadecanoyl-[acyl-carrier protein]:malonyl-CoA C-acyltransferase(decarboxylating, oxoacyl- and enoyl-reducing) | H+ + NADH + (2E)-Hexadecenoyl-[acp] => NAD + hexadecanoyl-acp | cytosol | 1.3.1.9 | CP102277_1_603 | -
Hexadecanoyl-[acyl-carrier protein:malonyl-CoA C-acyltransferase(decarboxylating, oxoacyl- and enoyl-reducing and thioester-hydrolysing) | H+ + NADPH + (2E)-Hexadecenoyl-[acp] => NADP + hexadecanoyl-acp | cytosol | 1.3.1.10, 1.3.1.104, 1.3.1.39 | CP102277_1_603 | -
trans hexadecenoyl-[acp] reductase | H+ + NADH + (2E)-Hexadecenoyl-[acp] => NAD + Palmitoyl-ACP | cytosol | 1.3.1.9 | CP102277_1_603 | -
trans hexadecenoyl-[acp] reductase (NADPH, B-specific) | H+ + NADPH + (2E)-Hexadecenoyl-[acp] <=> NADP + Palmitoyl-ACP | cytosol | 1.3.1.10, 1.3.1.104, 1.3.1.39 | CP102277_1_603 | -
(3R)-3-Hydroxybutanoyl-[acyl-carrier-protein] hydro-lyase | (R)-3-Hydroxyoctanoyl-[acyl-carrier protein] => H2O + (2E)-Octenoyl-[acp] | cytosol | 2.3.1.85, 2.3.1.86 | CP102277_1_605 | -
Octanoyl-[acyl-carrier protein]:malonyl-CoA C-acyltransferase(decarboxylating, oxoacyl- and enoyl-reducing) | H+ + NADH + (2E)-Octenoyl-[acp] => NAD + Octanoyl-ACP | cytosol | 1.3.1.9 | CP102277_1_603 | -
Octanoyl-[acyl-carrier protein]:malonyl-[acyl-carrier-protein] C-acyltransferase (decarboxylating) | H+ + Octanoyl-ACP + Malonyl-acyl-carrierprotein- => CO2 + 3-oxodecanoyl-acp + ACP | cytosol | 2.3.1.179, 2.3.1.41 | CP102277_1_601 or CP102277_1_605 or CP102277_1_606 | -
(3R)-3-Hydroxydecanoyl-[acyl-carrier-protein]:NADP+ oxidoreductase | H+ + NADPH + 3-oxodecanoyl-acp => NADP + (R)-3-Hydroxydecanoyl-[acyl-carrier protein] | cytosol | 1.1.1.100 | CP102277_1_605 | -
(3R)-3-Hydroxybutanoyl-[acyl-carrier-protein] hydro-lyase | (R)-3-Hydroxydecanoyl-[acyl-carrier protein] <=> H2O + (2E)-Decenoyl-[acp] | cytosol | 2.3.1.85, 2.3.1.86 | CP102277_1_605 | -
Decanoyl-[acyl-carrier protein]:malonyl-CoA C-acyltransferase(decarboxylating, oxoacyl- and enoyl-reducing) | H+ + NADH + (2E)-Decenoyl-[acp] => NAD + Decanoyl-ACP | cytosol | 1.3.1.9 | CP102277_1_603 | -
Decanoyl-[acyl-carrier protein]:malonyl-[acyl-carrier-protein] C-acyltransferase (decarboxylating) | H+ + Decanoyl-ACP + Malonyl-acyl-carrierprotein- => CO2 + 3-oxododecanoyl-acp + ACP | cytosol | 2.3.1.179, 2.3.1.41 | CP102277_1_601 or CP102277_1_605 or CP102277_1_606 | -
(3R)-3-Hydroxydodecanoyl-[acyl-carrier-protein]:NADP+ oxidoreductase | NADP + D-3-Hydroxydodecanoyl-[acp] <=> H+ + NADPH + 3-oxododecanoyl-acp | cytosol | 1.1.1.100 | CP102277_1_605 | -
fatty-acyl-ACP hydrolase | H2O + Decanoyl-ACP => H+ + ACP + Decanoate | cytosol | 3.1.2.14 | - | -
Decanoyl-[acyl-carrier protein]:malonyl-CoA C-acyltransferase(decarboxylating, oxoacyl- and enoyl-reducing and thioester-hydrolysing) | H+ + NADPH + (2E)-Decenoyl-[acp] => NADP + Decanoyl-ACP | cytosol | 1.3.1.10, 1.3.1.104, 1.3.1.39 | CP102277_1_603 | -
fatty-acyl-ACP hydrolase | H2O + Octanoyl-ACP => H+ + ACP + octanoate | cytosol | 3.1.2.14 | - | -
Octanoyl-[acyl-carrier protein]:malonyl-CoA C-acyltransferase(decarboxylating, oxoacyl- and enoyl-reducing and thioester-hydrolysing) | H+ + NADPH + (2E)-Octenoyl-[acp] => NADP + Octanoyl-ACP | cytosol | 1.3.1.10, 1.3.1.104, 1.3.1.39 | CP102277_1_603 | -
(3R)-3-Hydroxypalmitoyl-[acyl-carrier-protein] hydro-lyase | HMA <=> H2O + (2E)-Tetradecenoyl-[acp] | cytosol | 2.3.1.85, 2.3.1.86 | CP102277_1_605 | -
Tetradecanoyl-[acyl-carrier protein]:malonyl-CoA C-acyltransferase(decarboxylating, oxoacyl- and enoyl-reducing) | H+ + NADH + (2E)-Tetradecenoyl-[acp] => NAD + Myristoyl-ACP | cytosol | 1.3.1.9 | CP102277_1_603 | -
Tetradecanoyl-[acyl-carrier protein]:malonyl-[acyl-carrier-protein] C-acyltransferase (decarboxylating) | H+ + Myristoyl-ACP + Malonyl-acyl-carrierprotein- => CO2 + 3-oxohexadecanoyl-acp + ACP | cytosol | 2.3.1.179, 2.3.1.41 | CP102277_1_601 or CP102277_1_605 or CP102277_1_606 | -
(3R)-3-Hydroxypalmitoyl-[acyl-carrier-protein]:NADP+ oxidoreductase | NADP + R-3-hydroxypalmitoyl-acyl-carrierprotein- <=> H+ + NADPH + 3-oxohexadecanoyl-acp | cytosol | 1.1.1.100 | CP102277_1_605 | -
fatty-acyl-ACP hydrolase | H2O + Myristoyl-ACP => H+ + ACP + Myristic acid | cytosol | 3.1.2.14 | - | -
Tetradecanoyl-[acyl-carrier protein]:malonyl-CoA C-acyltransferase(decarboxylating, oxoacyl- and enoyl-reducing and thioester-hydrolysing) | H+ + NADPH + (2E)-Tetradecenoyl-[acp] => NADP + Myristoyl-ACP | cytosol | 1.3.1.10, 1.3.1.104, 1.3.1.39 | CP102277_1_603 | -
(3R)-3-Hydroxybutanoyl-[acyl-carrier protein]:NADP+ oxidoreductase | NADP + (R)-3-Hydroxybutanoyl-[acyl-carrier protein] <=> H+ + NADPH + Acetoacetyl-ACP | cytosol | 1.1.1.100 | CP102277_1_605 | -
Acyl-[acyl-carrier-protein]:malonyl-[acyl-carrier-protein] C-acyltransferase (decarboxylating) | H+ + Malonyl-acyl-carrierprotein- + Acetyl-ACP => CO2 + Acetoacetyl-ACP + ACP | cytosol | 2.3.1.179, 2.3.1.41 | CP102277_1_601 or CP102277_1_605 or CP102277_1_606 | -
Dodecanoyl-[acyl-carrier protein]: malonyl-CoA C-acyltransferase(decarboxylating, oxoacyl- and enoyl-reducing and thioester-hydrolysing) | H+ + NADPH + (2E)-Dodecenoyl-[acp] => NADP + Dodecanoyl-ACP | cytosol | 1.3.1.10, 1.3.1.104, 1.3.1.39 | CP102277_1_603 | -
4-methyl-3-oxo-hexanoyl-ACP:NADP+ oxidoreductase | H+ + NADPH + 4-methyl-3-oxo-hexanoyl-ACP <=> NADP + 4-methyl-3-hydroxy-hexanoyl-ACP | cytosol | 1.1.1.100 | CP102277_1_605 | -
6-methyl-3-oxo-octanoyl-ACP:NADP+ oxidoreductase | H+ + NADPH + 6-methyl-3-oxo-octanoyl-ACP <=> NADP + 6-methyl-3-hydroxy-octanoyl-ACP | cytosol | 1.1.1.100 | CP102277_1_605 | -
8-methyl-3-oxo-decanoyl-ACP:NADP+ oxidoreductase | H+ + NADPH + 8-methyl-3-oxo-decanoyl-ACP <=> NADP + 8-methyl-3-hydroxy-decanoyl-ACP | cytosol | 1.1.1.100 | CP102277_1_605 | -
10-methyl-3-oxo-dodecanoyl-ACP:NADP+ oxidoreductase | H+ + NADPH + 10-methyl-3-oxo-dodecanoyl-ACP <=> NADP + 10-methyl-3-hydroxy-dodecanoyl-ACP | cytosol | 1.1.1.100 | CP102277_1_605 | -
12-methyl-3-oxo-tetra-decanoyl-ACP:NADP+ oxidoreductase | H+ + NADPH + 12-methyl-3-oxo-tetra-decanoyl-ACP <=> NADP + 12-methyl-3-hydroxy-tetra-decanoyl-ACP | cytosol | 1.1.1.100 | CP102277_1_605 | -
14-methyl-3-oxo-hexa-decanoyl-ACP:NADP+ oxidoreductase | H+ + NADPH + 14-methyl-3-oxo-hexa-decanoyl-ACP <=> NADP + 14-methyl-3-hydroxy-hexa-decanoyl-ACP | cytosol | 1.1.1.100 | CP102277_1_605 | -
5-methyl-3-oxo-hexanoyl-ACP:NADP+ oxidoreductase | H+ + NADPH + 5-methyl-3-oxo-hexanoyl-ACP <=> NADP + 5-methyl-3-hydroxy-hexanoyl-ACP | cytosol | 1.1.1.100 | CP102277_1_605 | -
7-methyl-3-oxo-octanoyl-ACP:NADP+ oxidoreductase | H+ + NADPH + 7-methyl-3-oxo-octanoyl-ACP <=> NADP + 7-methyl-3-hydroxy-octanoyl-ACP | cytosol | 1.1.1.100 | CP102277_1_605 | -
9-methyl-3-oxo-decanoyl-ACP:NADP+ oxidoreductase | H+ + NADPH + 9-methyl-3-oxo-decanoyl-ACP <=> NADP + 9-methyl-3-hydroxy-decanoyl-ACP | cytosol | 1.1.1.100 | CP102277_1_605 | -
11-methyl-3-oxo-dodecanoyl-ACP:NADP+ oxidoreductase | H+ + NADPH + 11-methyl-3-oxo-dodecanoyl-ACP <=> NADP + 11-methyl-3-hydroxy-dodecanoyl-ACP | cytosol | 1.1.1.100 | CP102277_1_605 | -
13-methyl-3-oxo-tetra-decanoyl-ACP:NADP+ oxidoreductase | H+ + NADPH + 13-methyl-3-oxo-tetra-decanoyl-ACP <=> NADP + 13-methyl-3-hydroxy-tetra-decanoyl-ACP | cytosol | 1.1.1.100 | CP102277_1_605 | -
15-methyl-3-oxo-hexa-decanoyl-ACP:NADP+ oxidoreductase | H+ + NADPH + 15-methyl-3-oxo-hexa-decanoyl-ACP <=> NADP + 15-methyl-3-hydroxy-hexa-decanoyl-ACP | cytosol | 1.1.1.100 | CP102277_1_605 | -
4-methyl-3-oxo-pentanoyl-ACP:NADP+ oxidoreductase | H+ + NADPH + 4-methyl-3-oxo-pentanoyl-ACP <=> NADP + 4-methyl-3-hydroxy-pentanoyl-ACP | cytosol | 1.1.1.100 | CP102277_1_605 | -
6-methyl-3-oxo-heptanoyl-ACP:NADP+ oxidoreductase | H+ + NADPH + 6-methyl-3-oxo-heptanoyl-ACP <=> NADP + 6-methyl-3-hydroxy-heptanoyl-ACP | cytosol | 1.1.1.100 | CP102277_1_605 | -
8-methyl-3-oxo-nonanoyl-ACP:NADP+ oxidoreductase | H+ + NADPH + 8-methyl-3-oxo-nonanoyl-ACP <=> NADP + 8-methyl-3-hydroxy-nonanoyl-ACP | cytosol | 1.1.1.100 | CP102277_1_605 | -
10-methyl-3-oxo-undecanoyl-ACP:NADP+ oxidoreductase | H+ + NADPH + 10-methyl-3-oxo-undecanoyl-ACP <=> NADP + 10-methyl-3-hydroxy-undecanoyl-ACP | cytosol | 1.1.1.100 | CP102277_1_605 | -
12-methyl-3-oxo-tridecanoyl-ACP:NADP+ oxidoreductase | H+ + NADPH + 12-methyl-3-oxo-tridecanoyl-ACP <=> NADP + 12-methyl-3-hydroxy-tridecanoyl-ACP | cytosol | 1.1.1.100 | CP102277_1_605 | -
14-methyl-3-oxo-pentadecanoyl-ACP:NADP+ oxidoreductase | H+ + NADPH + 14-methyl-3-oxo-pentadecanoyl-ACP <=> NADP + 14-methyl-3-hydroxy-pentadecanoyl-ACP | cytosol | 1.1.1.100 | CP102277_1_605 | -
3-Hydroxyoctodecanoyl-ACP:NADP+ oxidoreductase | H+ + NADPH + 3-Oxooctodecanoyl-ACP <=> NADP + 3-Hydroxyoctodecanoyl-ACP | cytosol | 1.1.1.100 | CP102277_1_605 | -
acyl-[acyl-carrier-protein]:NAD+ oxidoreductase | H+ + NADH + trans-2,3-Dehydroacyl-[acyl-carrier protein] => NAD + Acyl-[acyl-carrier protein] | cytosol | 1.3.1.9 | CP102277_1_603 | -
Acyl-[acyl-carrier protein]:NADP+ oxidoreductase (A-specific) | H+ + NADPH + trans-2,3-Dehydroacyl-[acyl-carrier protein] => NADP + Acyl-[acyl-carrier protein] | cytosol | 1.3.1.10, 1.3.1.104, 1.3.1.39 | CP102277_1_603 | -
(3R)-3-Hydroxypalmitoyl-[acyl-carrier protein] hydro-lyase | R-3-hydroxypalmitoyl-acyl-carrierprotein- <=> H2O + 2-Hexadecenoyl-[acyl-carrier protein] | cytosol | 4.2.1.59 | - | -
rxn07579 | H+ + NADH + (2E)-Octadecenoyl-[acp] => NAD + Stearoyl-[acyl-carrier protein] | cytosol | 1.3.1.9 | CP102277_1_603 | -
RXN-9548 | H2O + Stearoyl-[acyl-carrier protein] => H+ + ACP + ocdca | cytosol | 3.1.2.14 | - | -
3-oxoacyl-[acyl-carrier-protein] reductase (n-C12:1) | H+ + NADPH + 3-oxo-cis-dodec-5-enoyl-[acyl-carrier protein] <=> NADP + (R)-3-hydroxy-cis-dodec-5-enoyl-[acyl-carrier protein] | cytosol | 1.1.1.100 | CP102277_1_605 | -
3-hydroxyacyl-[acyl-carrier-protein] dehydratase (n-C12:1) | (R)-3-hydroxy-cis-dodec-5-enoyl-[acyl-carrier protein] => H2O + trans-3-cis-5-dodecenoyl-[acyl-carrier protein] | cytosol | 4.2.1.59 | - | -
enoyl-[acyl-carrier-protein] reductase (NADH) (n-C12:1) | H+ + NADH + trans-3-cis-5-dodecenoyl-[acyl-carrier protein] <=> NAD + cis-dodec-5-enoyl-[acyl-carrier protein] | cytosol | 1.3.1.9 | CP102277_1_603 | -
enoyl-[acyl-carrier-protein] reductase (NADPH) (n-C12:1) | H+ + NADPH + trans-3-cis-5-dodecenoyl-[acyl-carrier protein] <=> NADP + cis-dodec-5-enoyl-[acyl-carrier protein] | cytosol | 1.3.1.10, 1.3.1.104, 1.3.1.39 | CP102277_1_603 | -
3-oxoacyl-[acyl-carrier-protein] reductase (n-C14:1) | H+ + NADPH + 3-oxo-cis-myristol-7-eoyl-[acyl-carrier protein] <=> NADP + (R)-3-hydroxy-cis-myristol-7-eoyl-[acyl-carrier protein] | cytosol | 1.1.1.100 | CP102277_1_605 | -
3-hydroxyacyl-[acyl-carrier-protein] dehydratase (n-C14:1) | (R)-3-hydroxy-cis-myristol-7-eoyl-[acyl-carrier protein] => H2O + trans-3-cis-7-myristoleoyl-[acyl-carrier protein] | cytosol | 4.2.1.59 | - | -
enoyl-[acyl-carrier-protein] reductase (NADH) (n-C14:1) | H+ + NADH + trans-3-cis-7-myristoleoyl-[acyl-carrier protein] <=> NAD + Tetradecenoyl-ACP | cytosol | 1.3.1.9 | CP102277_1_603 | -
enoyl-[acyl-carrier-protein] reductase (NADPH) (n-C14:1) | H+ + NADPH + trans-3-cis-7-myristoleoyl-[acyl-carrier protein] <=> NADP + Tetradecenoyl-ACP | cytosol | 1.3.1.10, 1.3.1.104, 1.3.1.39 | CP102277_1_603 | -
3-oxoacyl-[acyl-carrier-protein] reductase (n-C16:1) | H+ + NADPH + 3-oxo-cis-palm-9-eoyl-[acyl-carrier protein] <=> NADP + (R)-3-hydroxy-cis-palm-9-eoyl-[acyl-carrier protein] | cytosol | 1.1.1.100 | CP102277_1_605 | -
3-hydroxyacyl-[acyl-carrier-protein] dehydratase (n-C16:1) | (R)-3-hydroxy-cis-palm-9-eoyl-[acyl-carrier protein] => H2O + trans-3-cis-9-palmitoleoyl-[acyl-carrier protein] | cytosol | 4.2.1.59 | - | -
enoyl-[acyl-carrier-protein] reductase (NADH) (n-C16:1) | H+ + NADH + trans-3-cis-9-palmitoleoyl-[acyl-carrier protein] <=> NAD + Hexadecenoyl-ACP | cytosol | 1.3.1.9 | CP102277_1_603 | -
enoyl-[acyl-carrier-protein] reductase (NADPH) (n-C16:1) | H+ + NADPH + trans-3-cis-9-palmitoleoyl-[acyl-carrier protein] <=> NADP + Hexadecenoyl-ACP | cytosol | 1.3.1.10, 1.3.1.104, 1.3.1.39 | CP102277_1_603 | -
3-oxoacyl-[acyl-carrier-protein] reductase (n-C18:0) | H+ + NADPH + 3-Oxooctadecanoyl-[acyl-carrier protein] <=> NADP + R-3-Hydroxyoctadecanoyl-acyl-carrierprotein- | cytosol | 1.1.1.100 | CP102277_1_605 | -
3-hydroxyacyl-[acyl-carrier-protein] dehydratase (n-C18:0) | R-3-Hydroxyoctadecanoyl-acyl-carrierprotein- => H2O + trans-octadec-2-enoyl-[acyl-carrier protein] | cytosol | 4.2.1.59 | - | -
3-oxoacyl-[acyl-carrier-protein] reductase (n-C18:1) | H+ + NADPH + 3-oxo-cis-vacc-11-enoyl-[acyl-carrier protein] <=> NADP + (R)-3-hydroxy-cis-vacc-11-enoyl-[acyl-carrier protein] | cytosol | 1.1.1.100 | CP102277_1_605 | -
3-hydroxyacyl-[acyl-carrier-protein] dehydratase (n-C18:1) | (R)-3-hydroxy-cis-vacc-11-enoyl-[acyl-carrier protein] => H2O + trans-3-cis-11-vacceoyl-[acyl-carrier protein] | cytosol | 4.2.1.59 | - | -
enoyl-[acyl-carrier-protein] reductase (NADH) (n-C18:1) | H+ + NADH + trans-3-cis-11-vacceoyl-[acyl-carrier protein] <=> NAD + Octadecenoyl-ACP | cytosol | 1.3.1.9 | CP102277_1_603 | -
enoyl-[acyl-carrier-protein] reductase (NADPH) (n-C18:1) | H+ + NADPH + trans-3-cis-11-vacceoyl-[acyl-carrier protein] <=> NADP + Octadecenoyl-ACP | cytosol | 1.3.1.10, 1.3.1.104, 1.3.1.39 | CP102277_1_603 | -
fatty-acyl-ACP hydrolase | H2O + Octadecanoyl-ACP => H+ + ACP + ocdca | cytosol | 3.1.2.14 | - | -

Subsystem: even iso-branched-chain fatty acid biosynthesis